# Biosynthesis of amino acids - Campylobacter concisus ATCC 33237
KEGG pathway ccoc01230
Organism: Campylobacter concisus ATCC 33237 (Prokaryotes > Bacteria > Campylobacterota > Campylobacter)
The steps and any description are KEGG's general ones. This genome's genes are matched to them by orthology.
Class: Pathway map

[Valine/isoleucine biosynthesis, pyruvate => valine / 2-oxobutanoate => isoleucine (module M00019, complete in this genome)]
1. Pyruvate => (S)-2-Acetolactate. (S)-2-Acetolactate + CO2 <=> 2 Pyruvate (R00226, EC 2.2.1.6). Catalysed by acetolactate synthase I/II/III large subunit: ilvI (CCON33237_1017); acetolactate synthase I/III small subunit: ilvH (CCON33237_1016).
2. (S)-2-Acetolactate <=> 3-Hydroxy-3-methyl-2-oxobutanoic acid (R05071, EC 1.1.1.86). Catalysed by ketol-acid reductoisomerase: ilvC (CCON33237_1327).
3. 3-Hydroxy-3-methyl-2-oxobutanoic acid => (R)-2,3-Dihydroxy-3-methylbutanoate. (R)-2,3-Dihydroxy-3-methylbutanoate + NADP+ <=> 3-Hydroxy-3-methyl-2-oxobutanoic acid + NADPH + H+ (R04440, EC 1.1.1.86). Catalysed by ketol-acid reductoisomerase: ilvC.
- Alternative to steps 2-3: (S)-2-Acetolactate => (R)-2,3-Dihydroxy-3-methylbutanoate. (R)-2,3-Dihydroxy-3-methylbutanoate + NADP+ <=> (S)-2-Acetolactate + NADPH + H+ (R04439, EC 1.1.1.86). Catalysed by ketol-acid reductoisomerase: ilvC.
4. (R)-2,3-Dihydroxy-3-methylbutanoate => 3-Methyl-2-oxobutanoic acid. (R)-2,3-Dihydroxy-3-methylbutanoate <=> 3-Methyl-2-oxobutanoic acid + H2O (R04441, EC 4.2.1.9). Catalysed by dihydroxy-acid dehydratase: ilvD (CCON33237_1799).
5. 3-Methyl-2-oxobutanoic acid <=> L-Valine. L-Valine + 2-Oxoglutarate <=> 3-Methyl-2-oxobutanoic acid + L-Glutamate (R01214, EC 2.6.1.42). Catalysed by branched-chain amino acid aminotransferase: ilvE (CCON33237_0273).
6. New starting compound: 2-Oxobutanoate => (S)-2-Aceto-2-hydroxybutanoate. Pyruvate + 2-Oxobutanoate <=> (S)-2-Aceto-2-hydroxybutanoate + CO2 (R08648, EC 2.2.1.6). Catalysed by acetolactate synthase I/II/III large subunit: ilvI; acetolactate synthase I/III small subunit: ilvH.
7. (S)-2-Aceto-2-hydroxybutanoate <=> (R)-3-Hydroxy-3-methyl-2-oxopentanoate (R05069, EC 1.1.1.86). Catalysed by ketol-acid reductoisomerase: ilvC.
8. (R)-3-Hydroxy-3-methyl-2-oxopentanoate => (R)-2,3-Dihydroxy-3-methylpentanoate. (R)-2,3-Dihydroxy-3-methylpentanoate + NADP+ <=> (R)-3-Hydroxy-3-methyl-2-oxopentanoate + NADPH + H+ (R05068, EC 1.1.1.86). Catalysed by ketol-acid reductoisomerase: ilvC.
9. (R)-2,3-Dihydroxy-3-methylpentanoate => (S)-3-Methyl-2-oxopentanoic acid. (R)-2,3-Dihydroxy-3-methylpentanoate <=> (S)-3-Methyl-2-oxopentanoic acid + H2O (R05070, EC 4.2.1.9). Catalysed by dihydroxy-acid dehydratase: ilvD.
10. (S)-3-Methyl-2-oxopentanoic acid <=> L-Isoleucine. L-Isoleucine + 2-Oxoglutarate <=> (S)-3-Methyl-2-oxopentanoic acid + L-Glutamate (R02199, EC 2.6.1.42). Catalysed by branched-chain amino acid aminotransferase: ilvE.

[Histidine biosynthesis, PRPP => histidine (module M00026, complete in this genome)]
1. 5-Phospho-alpha-D-ribose 1-diphosphate => 1-(5-Phospho-D-ribosyl)-ATP. 1-(5-Phospho-D-ribosyl)-ATP + Diphosphate <=> ATP + 5-Phospho-alpha-D-ribose 1-diphosphate (R01071, EC 2.4.2.17). Catalysed by ATP phosphoribosyltransferase: hisG(S) (CCON33237_1557).
2. 1-(5-Phospho-D-ribosyl)-ATP => Phosphoribosyl-AMP. 1-(5-Phospho-D-ribosyl)-ATP + H2O <=> Phosphoribosyl-AMP + Diphosphate (R04035, EC 3.6.1.31). Catalysed by phosphoribosyl-AMP cyclohydrolase / phosphoribosyl-ATP pyrophosphohydrolase: hisIE (CCON33237_0271).
3. Phosphoribosyl-AMP => 5-(5-Phospho-D-ribosylaminoformimino)-1-(5-phosphoribosyl)-imidazole-4-carboxamide. Phosphoribosyl-AMP + H2O <=> 5-(5-Phospho-D-ribosylaminoformimino)-1-(5-phosphoribosyl)-imidazole-4-carboxamide (R04037, EC 3.5.4.19). Catalysed by phosphoribosyl-AMP cyclohydrolase / phosphoribosyl-ATP pyrophosphohydrolase: hisIE.
4. 5-(5-Phospho-D-ribosylaminoformimino)-1-(5-phosphoribosyl)-imidazole-4-carboxamide <=> N-(5'-Phospho-D-1'-ribulosylformimino)-5-amino-1-(5''-phospho-D-ribosyl)-4-imidazolecarboxamide (R04640, EC 5.3.1.16). Catalysed by phosphoribosylformimino-5-aminoimidazole carboxamide ribotide isomerase: hisA (CCON33237_1458).
5. N-(5'-Phospho-D-1'-ribulosylformimino)-5-amino-1-(5''-phospho-D-ribosyl)-4-imidazolecarboxamide => D-erythro-1-(Imidazol-4-yl)glycerol 3-phosphate. N-(5'-Phospho-D-1'-ribulosylformimino)-5-amino-1-(5''-phospho-D-ribosyl)-4-imidazolecarboxamide + L-Glutamine <=> D-erythro-1-(Imidazol-4-yl)glycerol 3-phosphate + 1-(5'-Phosphoribosyl)-5-amino-4-imidazolecarboxamide + L-Glutamate (R04558, EC 4.3.2.10). Catalysed by imidazole glycerol-phosphate synthase subunit HisF: hisF (CCON33237_1820); imidazole glycerol-phosphate synthase subunit HisH: hisH (CCON33237_1459).
6. D-erythro-1-(Imidazol-4-yl)glycerol 3-phosphate => 3-(Imidazol-4-yl)-2-oxopropyl phosphate. D-erythro-1-(Imidazol-4-yl)glycerol 3-phosphate <=> 3-(Imidazol-4-yl)-2-oxopropyl phosphate + H2O (R03457, EC 4.2.1.19). Catalysed by imidazoleglycerol-phosphate dehydratase: hisB (CCON33237_0562).
7. 3-(Imidazol-4-yl)-2-oxopropyl phosphate => L-Histidinol phosphate. L-Histidinol phosphate + 2-Oxoglutarate <=> 3-(Imidazol-4-yl)-2-oxopropyl phosphate + L-Glutamate (R03243, EC 2.6.1.9). Catalysed by histidinol-phosphate aminotransferase: hisC (CCON33237_1436).
8. L-Histidinol phosphate => L-Histidinol. L-Histidinol phosphate + H2O <=> L-Histidinol + Orthophosphate (R03013, EC 3.1.3.15). Catalysed by histidinol-phosphatase (PHP family): hisJ (CCON33237_0877).
9. L-Histidinol => L-Histidinal. L-Histidinol + NAD+ <=> L-Histidinal + NADH + H+ (R03012, EC 1.1.1.23). Catalysed by histidinol dehydrogenase: hisD (CCON33237_1267).
10. L-Histidinal => L-Histidine. L-Histidinal + H2O + NAD+ <=> L-Histidine + NADH + H+ (R01163, EC 1.1.1.23). Catalysed by histidinol dehydrogenase: hisD.

[Shikimate pathway, phosphoenolpyruvate + erythrose-4P => chorismate (module M00022, complete in this genome)]
1. Phosphoenolpyruvate + D-Erythrose 4-phosphate => 2-Dehydro-3-deoxy-D-arabino-heptonate 7-phosphate. Phosphoenolpyruvate + D-Erythrose 4-phosphate + H2O <=> 2-Dehydro-3-deoxy-D-arabino-heptonate 7-phosphate + Orthophosphate (R01826, EC 2.5.1.54). Catalysed by 3-deoxy-7-phosphoheptulonate synthase: aroG (CCON33237_1026).
2. 2-Dehydro-3-deoxy-D-arabino-heptonate 7-phosphate => 3-Dehydroquinate. 2-Dehydro-3-deoxy-D-arabino-heptonate 7-phosphate <=> 3-Dehydroquinate + Orthophosphate (R03083, EC 4.2.3.4). Catalysed by 3-dehydroquinate synthase: aroB (CCON33237_0902).
3. 3-Dehydroquinate => 3-Dehydroshikimate. 3-Dehydroquinate <=> 3-Dehydroshikimate + H2O (R03084, EC 4.2.1.10). Catalysed by 3-dehydroquinate dehydratase II: aroD (CCON33237_0520).
4. 3-Dehydroshikimate => Shikimate. Shikimate + NADP+ <=> 3-Dehydroshikimate + NADPH + H+ (R02413, EC 1.1.1.25). Catalysed by shikimate dehydrogenase: aroE (CCON33237_1544).
5. Shikimate => Shikimate 3-phosphate. ATP + Shikimate <=> ADP + Shikimate 3-phosphate (R02412, EC 2.7.1.71). Catalysed by shikimate kinase: aroK (CCON33237_0370).
6. Shikimate 3-phosphate => 5-O-(1-Carboxyvinyl)-3-phosphoshikimate. Phosphoenolpyruvate + Shikimate 3-phosphate <=> Orthophosphate + 5-O-(1-Carboxyvinyl)-3-phosphoshikimate (R03460, EC 2.5.1.19). Catalysed by 3-phosphoshikimate 1-carboxyvinyltransferase: aroA (CCON33237_0509).
7. 5-O-(1-Carboxyvinyl)-3-phosphoshikimate => Chorismate. 5-O-(1-Carboxyvinyl)-3-phosphoshikimate <=> Chorismate + Orthophosphate (R01714, EC 4.2.3.5). Catalysed by chorismate synthase: aroC (CCON33237_0019).

[Tryptophan biosynthesis, chorismate => tryptophan (module M00023, complete in this genome)]
1. Chorismate => Anthranilate. Chorismate + Ammonia <=> Anthranilate + Pyruvate + H2O (R00985, EC 4.1.3.27). Catalysed by anthranilate synthase component I: trpE (CCON33237_1424); anthranilate synthase/phosphoribosyltransferase: trpDG (CCON33237_1537). Alternatively: Chorismate + L-Glutamine <=> Anthranilate + Pyruvate + L-Glutamate (R00986, EC 4.1.3.27). Catalysed by anthranilate synthase component I: trpE; anthranilate synthase/phosphoribosyltransferase: trpDG.
2. Anthranilate => N-(5-Phospho-D-ribosyl)anthranilate. N-(5-Phospho-D-ribosyl)anthranilate + Diphosphate <=> Anthranilate + 5-Phospho-alpha-D-ribose 1-diphosphate (R01073, EC 2.4.2.18). Catalysed by anthranilate synthase/phosphoribosyltransferase: trpDG.
3. N-(5-Phospho-D-ribosyl)anthranilate <=> 1-(2-Carboxyphenylamino)-1-deoxy-D-ribulose 5-phosphate (R03509, EC 5.3.1.24). Catalysed by phosphoribosylanthranilate isomerase: trpF (CCON33237_1536).
4. 1-(2-Carboxyphenylamino)-1-deoxy-D-ribulose 5-phosphate => Indoleglycerol phosphate. 1-(2-Carboxyphenylamino)-1-deoxy-D-ribulose 5-phosphate <=> Indoleglycerol phosphate + CO2 + H2O (R03508, EC 4.1.1.48). Catalysed by indole-3-glycerol phosphate synthase: trpC (CCON33237_1020).
5. Indoleglycerol phosphate => L-Tryptophan. L-Serine + Indoleglycerol phosphate <=> L-Tryptophan + D-Glyceraldehyde 3-phosphate + H2O (R02722, EC 4.2.1.20). Catalysed by tryptophan synthase alpha chain: trpA (CCON33237_1534); tryptophan synthase beta chain: trpB (CCON33237_1535).

[Glycolysis, core module involving three-carbon compounds (module M00002, complete in this genome)]
1. Glycerone phosphate <=> D-Glyceraldehyde 3-phosphate. D-Glyceraldehyde 3-phosphate <=> Glycerone phosphate (R01015, EC 5.3.1.1). Catalysed by triosephosphate isomerase (TIM): tpiA (CCON33237_1485).
2. D-Glyceraldehyde 3-phosphate <=> 3-Phospho-D-glyceroyl phosphate. D-Glyceraldehyde 3-phosphate + Orthophosphate + NAD+ <=> 3-Phospho-D-glyceroyl phosphate + NADH + H+ (R01061, EC 1.2.1.12). Catalysed by glyceraldehyde 3-phosphate dehydrogenase (phosphorylating): gapA (CCON33237_1487).
3. 3-Phospho-D-glyceroyl phosphate <=> 3-Phospho-D-glycerate. ATP + 3-Phospho-D-glycerate <=> ADP + 3-Phospho-D-glyceroyl phosphate (R01512, EC 2.7.2.3). Catalysed by phosphoglycerate kinase: pgk (CCON33237_1486).
4. 3-Phospho-D-glycerate <=> 2-Phospho-D-glycerate. 2-Phospho-D-glycerate <=> 3-Phospho-D-glycerate (R01518, EC 5.4.2.12). Catalysed by 2,3-bisphosphoglycerate-independent phosphoglycerate mutase: pgm (CCON33237_1496).
5. 2-Phospho-D-glycerate <=> Phosphoenolpyruvate. 2-Phospho-D-glycerate <=> Phosphoenolpyruvate + H2O (R00658, EC 4.2.1.11). Catalysed by enolase 1/2/3: eno (CCON33237_1664).
6. Phosphoenolpyruvate => Pyruvate. ATP + Pyruvate <=> ADP + Phosphoenolpyruvate (R00200, EC 2.7.1.40). Catalysed by pyruvate kinase: pykF (CCON33237_1542).

[Threonine biosynthesis, aspartate => homoserine => threonine (module M00018, complete in this genome)]
1. L-Aspartate => 4-Phospho-L-aspartate. ATP + L-Aspartate <=> ADP + 4-Phospho-L-aspartate (R00480, EC 2.7.2.4). Catalysed by aspartate kinase: lysC (CCON33237_1314).
2. 4-Phospho-L-aspartate => L-Aspartate 4-semialdehyde. L-Aspartate 4-semialdehyde + Orthophosphate + NADP+ <=> 4-Phospho-L-aspartate + NADPH + H+ (R02291, EC 1.2.1.11). Catalysed by aspartate-semialdehyde dehydrogenase: asd (CCON33237_0845).
3. L-Aspartate 4-semialdehyde => L-Homoserine. L-Homoserine + NAD+ <=> L-Aspartate 4-semialdehyde + NADH + H+ (R01773, EC 1.1.1.3). Catalysed by homoserine dehydrogenase: hom (CCON33237_0260). Alternatively: L-Homoserine + NADP+ <=> L-Aspartate 4-semialdehyde + NADPH + H+ (R01775, EC 1.1.1.3). Catalysed by homoserine dehydrogenase: hom.
4. L-Homoserine => O-Phospho-L-homoserine. ATP + L-Homoserine <=> ADP + O-Phospho-L-homoserine (R01771, EC 2.7.1.39). Catalysed by homoserine kinase: thrB (CCON33237_0478).
5. O-Phospho-L-homoserine => L-Threonine. O-Phospho-L-homoserine + H2O <=> L-Threonine + Orthophosphate (R01466, EC 4.2.3.1). Catalysed by threonine synthase: thrC (CCON33237_1283).

[Pentose phosphate pathway, non-oxidative phase, fructose-6P => ribose-5P (module M00007, complete in this genome)]
1. D-Fructose 6-phosphate + D-Glyceraldehyde 3-phosphate <=> D-Erythrose 4-phosphate + D-Xylulose 5-phosphate (R01067, EC 2.2.1.1). Catalysed by transketolase: tkt (CCON33237_1715).
2. D-Erythrose 4-phosphate + D-Fructose 6-phosphate <=> Sedoheptulose 7-phosphate + D-Glyceraldehyde 3-phosphate. Sedoheptulose 7-phosphate + D-Glyceraldehyde 3-phosphate <=> D-Erythrose 4-phosphate + D-Fructose 6-phosphate (R08575, EC 2.2.1.2). Catalysed by transaldolase: tal (CCON33237_1442).
3. Sedoheptulose 7-phosphate + D-Glyceraldehyde 3-phosphate <=> D-Ribose 5-phosphate + D-Xylulose 5-phosphate (R01641, EC 2.2.1.1). Catalysed by transketolase: tkt.
4. D-Xylulose 5-phosphate <=> D-Ribulose 5-phosphate. D-Ribulose 5-phosphate <=> D-Xylulose 5-phosphate (R01529, EC 5.1.3.1). Catalysed by ribulose-phosphate 3-epimerase: rpe (CCON33237_0736).
5. D-Ribulose 5-phosphate <=> D-Ribose 5-phosphate. D-Ribose 5-phosphate <=> D-Ribulose 5-phosphate (R01056, EC 5.3.1.6). Catalysed by ribose 5-phosphate isomerase B: rpiB (CCON33237_0591).

[Serine biosynthesis, glycerate-3P => serine (module M00020, complete in this genome)]
1. 3-Phospho-D-glycerate <=> 3-Phosphonooxypyruvate. 3-Phospho-D-glycerate + NAD+ <=> 3-Phosphonooxypyruvate + NADH + H+ (R01513, EC 1.1.1.95). Catalysed by D-3-phosphoglycerate dehydrogenase / 2-oxoglutarate reductase: serA (CCON33237_0513).
2. 3-Phosphonooxypyruvate <=> O-Phospho-L-serine. O-Phospho-L-serine + 2-Oxoglutarate <=> 3-Phosphonooxypyruvate + L-Glutamate (R04173, EC 2.6.1.52). Catalysed by phosphoserine aminotransferase: serC (CCON33237_1427).
3. O-Phospho-L-serine => L-Serine. O-Phospho-L-serine + H2O <=> L-Serine + Orthophosphate (R00582, EC 3.1.3.3). Catalysed by phosphoserine phosphatase: serB (CCON33237_1443).

[Citrate cycle, first carbon oxidation, oxaloacetate => 2-oxoglutarate (module M00010, complete in this genome)]
1. Oxaloacetate + Acetyl-CoA => Citrate. Citrate + CoA <=> Acetyl-CoA + H2O + Oxaloacetate (R00351, EC 2.3.3.1). Catalysed by citrate synthase: gltA (CCON33237_1642).
2. Citrate => Isocitrate. Citrate <=> cis-Aconitate + H2O (R01325, EC 4.2.1.3). Catalysed by aconitate hydratase 2 / 2-methylisocitrate dehydratase: acnB (CCON33237_0630). Then: Isocitrate <=> cis-Aconitate + H2O (R01900, EC 4.2.1.3). Catalysed by aconitate hydratase 2 / 2-methylisocitrate dehydratase: acnB. Alternatively: Citrate <=> Isocitrate (R01324, EC 4.2.1.3). Catalysed by aconitate hydratase 2 / 2-methylisocitrate dehydratase: acnB.
3. Isocitrate => 2-Oxoglutarate. Isocitrate + NADP+ <=> Oxalosuccinate + NADPH + H+ (R01899, EC 1.1.1.42). Catalysed by isocitrate dehydrogenase: icd (CCON33237_0995). Then: Oxalosuccinate <=> 2-Oxoglutarate + CO2 (R00268, EC 1.1.1.42). Catalysed by isocitrate dehydrogenase: icd. Alternatively: Isocitrate + NADP+ <=> 2-Oxoglutarate + CO2 + NADPH + H+ (R00267, EC 1.1.1.42). Catalysed by isocitrate dehydrogenase: icd.

[Arginine biosynthesis, ornithine => arginine (module M00844, complete in this genome)]
1. Carbamoyl phosphate + L-Ornithine => L-Citrulline. Carbamoyl phosphate + L-Ornithine <=> Orthophosphate + L-Citrulline (R01398, EC 2.1.3.3). Catalysed by ornithine carbamoyltransferase: argF (CCON33237_0663).
2. L-Citrulline + L-Aspartate => N-(L-Arginino)succinate. ATP + L-Citrulline + L-Aspartate <=> AMP + Diphosphate + N-(L-Arginino)succinate (R01954, EC 6.3.4.5). Catalysed by argininosuccinate synthase: argG (CCON33237_0941).
3. N-(L-Arginino)succinate => L-Arginine + Fumarate. N-(L-Arginino)succinate <=> Fumarate + L-Arginine (R01086, EC 4.3.2.1). Catalysed by argininosuccinate lyase: argH (CCON33237_0504).

[Lysine biosynthesis, succinyl-DAP pathway, aspartate => lysine (module M00016, partly present)]
1. L-Aspartate => 4-Phospho-L-aspartate. Reaction R00480 (lysC), as in step 1 of module M00018.
2. 4-Phospho-L-aspartate => L-Aspartate 4-semialdehyde. Reaction R02291 (asd), as in step 2 of module M00018.
3. L-Aspartate 4-semialdehyde => (2S,4S)-4-Hydroxy-2,3,4,5-tetrahydrodipicolinate. L-Aspartate 4-semialdehyde + Pyruvate <=> (2S,4S)-4-Hydroxy-2,3,4,5-tetrahydrodipicolinate + H2O (R10147, EC 4.3.3.7). Catalysed by 4-hydroxy-tetrahydrodipicolinate synthase: dapA (CCON33237_1066).
4. (2S,4S)-4-Hydroxy-2,3,4,5-tetrahydrodipicolinate => 2,3,4,5-Tetrahydrodipicolinate. 2,3,4,5-Tetrahydrodipicolinate + NAD+ + H2O <=> (2S,4S)-4-Hydroxy-2,3,4,5-tetrahydrodipicolinate + NADH + H+ (R04198, EC 1.17.1.8). Catalysed by 4-hydroxy-tetrahydrodipicolinate reductase: dapB (CCON33237_0265). Alternatively: 2,3,4,5-Tetrahydrodipicolinate + NADP+ + H2O <=> (2S,4S)-4-Hydroxy-2,3,4,5-tetrahydrodipicolinate + NADPH + H+ (R04199, EC 1.17.1.8). Catalysed by 4-hydroxy-tetrahydrodipicolinate reductase: dapB.
5. 2,3,4,5-Tetrahydrodipicolinate => N-Succinyl-2-L-amino-6-oxoheptanedioate. Succinyl-CoA + 2,3,4,5-Tetrahydrodipicolinate + H2O <=> CoA + N-Succinyl-2-L-amino-6-oxoheptanedioate (R04365, EC 2.3.1.117). Catalysed by 2,3,4,5-tetrahydropyridine-2,6-dicarboxylate N-succinyltransferase: dapD (CCON33237_1223).
6. N-Succinyl-2-L-amino-6-oxoheptanedioate => N-Succinyl-LL-2,6-diaminoheptanedioate. Reaction R04475. No gene is listed for this step.
7. N-Succinyl-LL-2,6-diaminoheptanedioate => LL-2,6-Diaminoheptanedioate. N-Succinyl-LL-2,6-diaminoheptanedioate + H2O <=> Succinate + LL-2,6-Diaminoheptanedioate (R02734, EC 3.5.1.18). Catalysed by succinyl-diaminopimelate desuccinylase: dapE (CCON33237_0429).
8. LL-2,6-Diaminoheptanedioate <=> meso-2,6-Diaminoheptanedioate (R02735, EC 5.1.1.7). Catalysed by diaminopimelate epimerase: dapF (CCON33237_0110).
9. meso-2,6-Diaminoheptanedioate => L-Lysine. meso-2,6-Diaminoheptanedioate <=> L-Lysine + CO2 (R00451, EC 4.1.1.20). Catalysed by diaminopimelate decarboxylase: lysA (CCON33237_1438).

[Methionine biosynthesis, aspartate => homoserine => methionine (module M00017, partly present)]
1. L-Aspartate => 4-Phospho-L-aspartate. Reaction R00480 (lysC), as in step 1 of module M00018.
2. 4-Phospho-L-aspartate => L-Aspartate 4-semialdehyde. Reaction R02291 (asd), as in step 2 of module M00018.
3. L-Aspartate 4-semialdehyde => L-Homoserine. Reaction R01773 (hom), as in step 3 of module M00018. Alternatively: Reaction R01775 (hom), as in step 3 of module M00018.
4. L-Homoserine => O-Succinyl-L-homoserine. Succinyl-CoA + L-Homoserine <=> CoA + O-Succinyl-L-homoserine (R01777, EC 2.3.1.46). Catalysed by homoserine O-acetyltransferase/O-succinyltransferase: metX (CCON33237_0420).
5. O-Succinyl-L-homoserine => L-Cystathionine. Reaction R03260. No gene is listed for this step.
6. From the product of step 3: L-Homoserine => O-Phospho-L-homoserine. Reaction R01771 (thrB), as in step 4 of module M00018.
7. O-Phospho-L-homoserine => L-Cystathionine. Reaction R13363. No gene is listed for this step.
8. L-Cystathionine => L-Homocysteine. L-Cystathionine + H2O <=> L-Homocysteine + Ammonia + Pyruvate (R01286, EC 4.4.1.13). Catalysed by cysteine-S-conjugate beta-lyase: metC (CCON33237_1762); cysteine-S-conjugate beta-lyase: CCON33237_1764.
9. L-Homocysteine => L-Methionine. 5-Methyltetrahydropteroyltri-L-glutamate + L-Homocysteine <=> Tetrahydropteroyltri-L-glutamate + L-Methionine (R04405, EC 2.1.1.14). Catalysed by 5-methyltetrahydropteroyltriglutamate--homocysteine methyltransferase: metE (CCON33237_0114).

[Tyrosine biosynthesis, chorismate => HPP => tyrosine (module M00025, partly present)]
1. Chorismate <=> Prephenate (R01715, EC 5.4.99.5). Catalysed by chorismate mutase / prephenate dehydratase: pheA (CCON33237_1437).
2. Prephenate => 3-(4-Hydroxyphenyl)pyruvate. Prephenate + NAD+ <=> 3-(4-Hydroxyphenyl)pyruvate + CO2 + NADH + H+ (R01728, EC 1.3.1.12). Catalysed by prephenate dehydrogenase: tyrA (CCON33237_0474).
3. 3-(4-Hydroxyphenyl)pyruvate => L-Tyrosine. L-Tyrosine + 2-Oxoglutarate <=> 3-(4-Hydroxyphenyl)pyruvate + L-Glutamate (R00734, EC 2.6.1.1, 2.6.1.9). Catalysed by aspartate aminotransferase: aspB (CCON33237_0913); histidinol-phosphate aminotransferase: hisC.

[Isoleucine biosynthesis, pyruvate => 2-oxobutanoate (module M00535, partly present)]
1. Pyruvate => (R)-2-Methylmalate. Reaction R07399. No gene is listed for this step.
2. (R)-2-Methylmalate => 2-Methylmaleate. (R)-2-Methylmalate <=> 2-Methylmaleate + H2O (R03896, EC 4.2.1.35). Catalysed by 3-isopropylmalate/(R)-2-methylmalate dehydratase large subunit: leuC (CCON33237_1676); 3-isopropylmalate/(R)-2-methylmalate dehydratase small subunit: leuD (CCON33237_1251).
3. 2-Methylmaleate => D-erythro-3-Methylmalate. 2-Methylmaleate + H2O <=> D-erythro-3-Methylmalate (R03898, EC 4.2.1.35). Catalysed by 3-isopropylmalate/(R)-2-methylmalate dehydratase large subunit: leuC; 3-isopropylmalate/(R)-2-methylmalate dehydratase small subunit: leuD.
4. D-erythro-3-Methylmalate => 2-Oxobutanoate. 2-Oxobutanoate + CO2 + NADH + H+ <=> D-erythro-3-Methylmalate + NAD+ (R00994, EC 1.1.1.85). Catalysed by 3-isopropylmalate dehydrogenase: leuB (CCON33237_1250).

[Further reactions]
- L-Threonine => 2-Oxobutanoate. L-Threonine <=> 2-Oxobutanoate + Ammonia (R00996, EC 4.3.1.19). Catalysed by threonine dehydratase: ilvA (CCON33237_0635).
- L-Methionine => S-Adenosyl-L-methionine. Orthophosphate + Diphosphate + S-Adenosyl-L-methionine <=> ATP + L-Methionine + H2O (R00177, EC 2.5.1.6). Catalysed by S-adenosylmethionine synthetase: metK (CCON33237_0716).
- S-Ribosyl-L-homocysteine => L-Homocysteine. S-Ribosyl-L-homocysteine <=> (S)-4,5-Dihydroxypentane-2,3-dione + L-Homocysteine (R01291, EC 4.4.1.21). Catalysed by S-ribosylhomocysteine lyase: luxS (CCON33237_1846).
- D-Fructose 1,6-bisphosphate <=> D-Glyceraldehyde 3-phosphate. D-Fructose 1,6-bisphosphate <=> Glycerone phosphate + D-Glyceraldehyde 3-phosphate (R01068, EC 4.1.2.13). Catalysed by fructose-bisphosphate aldolase, class II: fbaA (CCON33237_1271).
- (S)-1-Pyrroline-5-carboxylate => L-Proline. L-Proline + NADP+ <=> (S)-1-Pyrroline-5-carboxylate + NADPH + H+ (R01251, EC 1.5.1.2). Catalysed by pyrroline-5-carboxylate reductase: proC (CCON33237_0012).
- Prephenate => Phenylpyruvate. Prephenate <=> Phenylpyruvate + H2O + CO2 (R01373, EC 4.2.1.51). Catalysed by chorismate mutase / prephenate dehydratase: pheA.
- Phenylpyruvate => L-Phenylalanine. L-Phenylalanine + 2-Oxoglutarate <=> Phenylpyruvate + L-Glutamate (R00694, EC 2.6.1.1, 2.6.1.9). Catalysed by aspartate aminotransferase: aspB; histidinol-phosphate aminotransferase: hisC.
- L-Arogenate => L-Phenylalanine. L-Arogenate <=> L-Phenylalanine + H2O + CO2 (R00691, EC 4.2.1.51). Catalysed by chorismate mutase / prephenate dehydratase: pheA.
- L-Serine => O-Acetyl-L-serine. L-Serine + Acetyl-CoA <=> O-Acetyl-L-serine + CoA (R00586, EC 2.3.1.30). Catalysed by serine O-acetyltransferase: cysE (CCON33237_0730).
- D-Ribose 5-phosphate => 5-Phospho-alpha-D-ribose 1-diphosphate. ATP + D-Ribose 5-phosphate <=> AMP + 5-Phospho-alpha-D-ribose 1-diphosphate (R01049, EC 2.7.6.1). Catalysed by ribose-phosphate pyrophosphokinase: prs (CCON33237_0851).
- Pyruvate => Oxaloacetate. ATP + Pyruvate + HCO3- <=> ADP + Orthophosphate + Oxaloacetate (R00344, EC 6.4.1.1). Catalysed by pyruvate carboxylase subunit A: pycA (CCON33237_0148); pyruvate carboxylase subunit B: pycB (CCON33237_0494).
- 3-Methyl-2-oxobutanoic acid => alpha-Isopropylmalate. alpha-Isopropylmalate + CoA <=> Acetyl-CoA + 3-Methyl-2-oxobutanoic acid + H2O (R01213, EC 2.3.3.13). Catalysed by 2-isopropylmalate synthase: CCON33237_0798, leuA (CCON33237_1452).
- alpha-Isopropylmalate => (2R,3S)-3-Isopropylmalate. (2R,3S)-3-Isopropylmalate <=> alpha-Isopropylmalate (R10170, EC 4.2.1.33). Catalysed by 3-isopropylmalate/(R)-2-methylmalate dehydratase large subunit: leuC; 3-isopropylmalate/(R)-2-methylmalate dehydratase small subunit: leuD.
- (2R,3S)-3-Isopropylmalate => 4-Methyl-2-oxopentanoate. (2R,3S)-3-Isopropylmalate + NAD+ <=> 4-Methyl-2-oxopentanoate + CO2 + NADH + H+ (R10052, EC 1.1.1.85). Catalysed by 3-isopropylmalate dehydrogenase: leuB.
- L-Aspartate <=> Oxaloacetate. L-Aspartate + 2-Oxoglutarate <=> Oxaloacetate + L-Glutamate (R00355, EC 2.6.1.1). Catalysed by aspartate aminotransferase: aspB.
- L-Glutamate => L-Glutamine. ATP + L-Glutamate + Ammonia <=> ADP + Orthophosphate + L-Glutamine (R00253, EC 6.3.1.2). Catalysed by glutamine synthetase: glnA (CCON33237_0876).
- Glycine <=> L-Serine. 5,10-Methylenetetrahydrofolate + Glycine + H2O <=> Tetrahydrofolate + L-Serine (R00945, EC 2.1.2.1). Catalysed by glycine hydroxymethyltransferase: glyA (CCON33237_1547).
- L-Serine => Pyruvate. L-Serine <=> Pyruvate + Ammonia (R00220, EC 4.3.1.19). Catalysed by threonine dehydratase: ilvA.
- (S)-1-Pyrroline-5-carboxylate => L-Proline. L-Proline + NAD+ <=> (S)-1-Pyrroline-5-carboxylate + NADH + H+ (R01248, EC 1.5.1.2). Catalysed by pyrroline-5-carboxylate reductase: proC.
- L-Histidinol => L-Histidine. L-Histidinol + 2 NAD+ + H2O <=> L-Histidine + 2 NADH + 2 H+ (R01158, EC 1.1.1.23). Catalysed by histidinol dehydrogenase: hisD.
- L-Leucine <=> 4-Methyl-2-oxopentanoate. L-Leucine + 2-Oxoglutarate <=> 4-Methyl-2-oxopentanoate + L-Glutamate (R01090, EC 2.6.1.42). Catalysed by branched-chain amino acid aminotransferase: ilvE.

[Modules complete in this genome]
- Valine/isoleucine biosynthesis, pyruvate => valine / 2-oxobutanoate => isoleucine (M00019)
- Serine biosynthesis, glycerate-3P => serine (M00020)
- Shikimate pathway, phosphoenolpyruvate + erythrose-4P => chorismate (M00022)
- Tryptophan biosynthesis, chorismate => tryptophan (M00023)
- Histidine biosynthesis, PRPP => histidine (M00026)
- Citrate cycle, first carbon oxidation, oxaloacetate => 2-oxoglutarate (M00010)
- Glycolysis, core module involving three-carbon compounds (M00002)
- PRPP biosynthesis, ribose-5P => PRPP (M00005)
- Pentose phosphate pathway, non-oxidative phase, fructose-6P => ribose-5P (M00007)
- Threonine biosynthesis, aspartate => homoserine => threonine (M00018)
- Isoleucine biosynthesis, threonine => 2-oxobutanoate => isoleucine (M00570)
- Leucine biosynthesis, 2-oxoisovalerate => 2-oxoisocaproate (M00432)
- Arginine biosynthesis, ornithine => arginine (M00844)
